One subsystem of KBase model GCF_000007745.1, a genome-scale metabolic model of [Mannheimia] succiniciproducens MBEL55E: 60 reactions and 35 genes.
The model file names no subsystems; reactions are grouped by the subsystem or pathway that their identifiers have in BiGG, VMH, KEGG or MetaCyc, so a group may be only a fragment of its pathway.

- ATP + CMP + H+ ⇌ ADP + CDP in the cytosol. ATP:CMP phosphotransferase (EC 2.7.4.14, 2.7.4.25), encoded by MS_RS06720.
- CDP + trdrd → H2O + dCDP + trdox in the cytosol. 2'-Deoxycytidine diphosphate:oxidized-thioredoxin 2'-oxidoreductase (EC 1.17.4.1), encoded by MS_RS04475 or MS_RS04595.
- ATP + dCDP ⇌ ADP + dCTP in the cytosol. ATP:dCDP phosphotransferase (EC 2.7.4.6), encoded by MS_RS03085.
- dCTP + Cytidine ⇌ CMP + H+ + dCDP in the cytosol. dCTP:cytidine 5'-phosphotransferase (EC 2.7.1.48), encoded by MS_RS07230.
- ATP + H+ + dCMP ⇌ ADP + dCDP in the cytosol. ATP:dCMP phosphotransferase (EC 2.7.4.14, 2.7.4.25), encoded by MS_RS06720.
- Uridine + dCTP ⇌ H+ + UMP + dCDP in the cytosol. dCTP:uridine 5'-phosphotransferase (EC 2.7.1.48), encoded by MS_RS07230.
- dATP + Uridine ⇌ H+ + UMP + dADP in the cytosol. dATP:uridine 5'-phosphotransferase (EC 2.7.1.48), encoded by MS_RS07230.
- Uridine + TTP ⇌ H+ + UMP + dTDP in the cytosol. dTTP:uridine 5'-phosphotransferase (EC 2.7.1.48), encoded by MS_RS07230.
- H2O + UMP → Phosphate + Uridine in the cytosol. Uridine 5'-monophosphate phosphohydrolase (EC 3.1.3.5), encoded by MS_RS07575.
- UTP + Uridine ⇌ UDP + H+ + UMP in the cytosol. UTP:uridine 5'-phosphotransferase (EC 2.7.1.48), encoded by MS_RS07230.
- dGTP + Uridine ⇌ H+ + UMP + dGDP in the cytosol. dGTP:uridine 5'-phosphotransferase (EC 2.7.1.48), encoded by MS_RS07230.
- GTP + Uridine ⇌ GDP + H+ + UMP in the cytosol. GTP:uridine 5'-phosphotransferase (EC 2.7.1.48), encoded by MS_RS07230.
- ATP + Uridine ⇌ ADP + H+ + UMP in the cytosol. ATP:uridine 5'-phosphotransferase (EC 2.7.1.48), encoded by MS_RS07230.
- Uridine + dUTP ⇌ H+ + UMP + dUDP in the cytosol. dUTP:uridine 5'-phosphotransferase (EC 2.7.1.48), encoded by MS_RS07230.
- ITP + Uridine ⇌ H+ + IDP + UMP in the cytosol. ITP:uridine 5'-phosphotransferase (EC 2.7.1.48), encoded by MS_RS07230.
- ITP + Cytidine ⇌ CMP + H+ + IDP in the cytosol. ITP:cytidine 5'-phosphotransferase (EC 2.7.1.48), encoded by MS_RS06720.
- dUTP + Cytidine ⇌ CMP + H+ + dUDP in the cytosol. dUTP:cytidine 5'-phosphotransferase (EC 2.7.1.48), encoded by MS_RS07230.
- ATP + dUDP ⇌ ADP + dUTP in the cytosol. ATP:dUDP phosphotransferase (EC 2.7.4.6), encoded by MS_RS03085.
- H2O + dUTP → PPi + 2 H+ + dUMP in the cytosol. dUTP nucleotidohydrolase (EC 3.6.1.19, 3.6.1.23), encoded by MS_RS08860.
- ATP + Deoxyuridine ⇌ ADP + H+ + dUMP in the cytosol. ATP:deoxyuridine 5'-phosphotransferase (EC 2.7.1.21), encoded by MS_RS08090.
- H2O + dUMP → Phosphate + Deoxyuridine in the cytosol. 2'-Deoxyuridine 5'-monophosphate phosphohydrolase (EC 3.1.3.5), encoded by MS_RS07575 or MS_RS10320.
- Phosphate + Deoxyuridine ⇌ Uracil + deoxyribose-1-phosphate in the cytosol. deoxyuridine:orthophosphate 2-deoxy-D-ribosyltransferase (EC 2.4.2.1, 2.4.2.23, 2.4.2.3), encoded by MS_RS08685.
- Uracil + ribose-5-phosphate → H2O + Pseudouridine 5'-phosphate in the cytosol. uracil hydro-lyase (adding D-ribose 5-phosphate;pseudouridine-5'-phosphate-forming) (EC 3.2.-.-, 4.2.1.70), encoded by (MS_RS06565 and MS_RS05395) or (MS_RS10645 and MS_RS08350 and MS_RS01055 and MS_RS07420 and MS_RS05370 and MS_RS04800 and MS_RS01775).
- Uracil + PRPP → PPi + H+ + UMP in the cytosol. UMP:diphosphate phospho-alpha-D-ribosyltransferase (EC 2.4.2.9), encoded by MS_RS02915 and MS_RS08595.
- Phosphate + Uridine ⇌ Uracil + Ribose 1-phosphate in the cytosol. Uridine:phosphate alpha-D-ribosyltransferase (EC 2.4.2.2, 2.4.2.3), encoded by MS_RS10530.
- 5-10-Methylenetetrahydrofolate + dUMP → dTMP + Dihydrofolate in the cytosol. 5,10-Methylenetetrahydrofolate:dUMP C-methyltransferase (EC 2.1.1.45), encoded by MS_RS01835.
- H2O + dTMP → Phosphate + Thymidine in the cytosol. Thymidylate 5'-phosphohydrolase (EC 3.1.3.35, 3.1.3.5), encoded by MS_RS07575.
- ATP + Thymidine ⇌ ADP + H+ + dTMP in the cytosol. ATP:thymidine 5'-phosphotransferase (EC 2.7.1.21), encoded by MS_RS08090.
- ATP + H+ + dTMP ⇌ ADP + dTDP in the cytosol. ATP:dTMP phosphotransferase (EC 2.7.4.12, 2.7.4.13, 2.7.4.9), encoded by MS_RS02660.
- TTP + Cytidine ⇌ CMP + H+ + dTDP in the cytosol. dTTP:cytidine 5'-phosphotransferase (EC 2.7.1.48), encoded by MS_RS07230.
- ATP + dTDP ⇌ ADP + TTP in the cytosol. ATP:dTDP phosphotransferase (EC 2.7.4.6), encoded by MS_RS03085.
- dGTP + Cytidine ⇌ CMP + H+ + dGDP in the cytosol. dGTP:cytidine 5'-phosphotransferase (EC 2.7.1.48), encoded by MS_RS07230.
- H2O + H+ + Cytidine ⇌ NH3 + Uridine in the cytosol. Cytidine aminohydrolase (EC 3.5.4.5), encoded by MS_RS08420.
- dATP + Cytidine ⇌ CMP + H+ + dADP in the cytosol. dATP:cytidine 5'-phosphotransferase (EC 2.7.1.48), encoded by MS_RS07230.
- H2O + H+ + dCTP → NH3 + dUTP in the cytosol. dCTP aminohydrolase (EC 3.5.4.13), encoded by MS_RS07225.
- NADPH + H+ + trdox ⇌ NADP + trdrd in the cytosol. NADPH:oxidized-thioredoxin oxidoreductase (EC 1.6.4.5, 1.8.1.9), encoded by MS_RS04395.
- CTP + trdrd → H2O + dCTP + trdox in the cytosol. 2'-Deoxyuridine 5'-triphosphate:oxydized-thioredoxin 2'-oxidoreductase (EC 1.17.4.2), encoded by MS_RS02940.
- UTP + trdrd → H2O + dUTP + trdox in the cytosol. 2'-Deoxyuridine 5'-triphosphate:oxydized-thioredoxin 2'-oxidoreductase (EC 1.17.4.2), encoded by MS_RS02940.
- UDP + trdrd → H2O + dUDP + trdox in the cytosol. 2'-Deoxyuridine 5'-diphosphate:oxidized-thioredoxin 2'-oxidoreductase (EC 1.17.4.1), encoded by MS_RS04475 or MS_RS04595.
- ATP + CDP ⇌ ADP + CTP in the cytosol. ATP:CDP phosphotransferase (EC 2.7.4.6), encoded by MS_RS03085.
- ATP + NH3 + UTP ⇌ ADP + Phosphate + CTP + 2 H+ in the cytosol. UTP:ammonia ligase(ADP-forming) (EC 6.3.4.2), encoded by MS_RS01160.
- H2O + CTP + H+ → NH3 + UTP in the cytosol. CTP aminohydrolase (EC 3.5.4.13), encoded by MS_RS07225.
- H2O + ATP + L-Glutamine + UTP → ADP + Phosphate + L-Glutamate + CTP + 2 H+ in the cytosol. UTP:L-glutamine amido-ligase (ADP-forming) (EC 6.3.4.2), encoded by MS_RS01160.
- UTP + Cytidine ⇌ UDP + CMP + H+ in the cytosol. UTP:cytidine 5'-phosphotransferase (EC 2.7.1.48), encoded by MS_RS07230.
- ATP + UDP ⇌ ADP + UTP in the cytosol. ATP:UDP phosphotransferase (EC 2.7.4.6), encoded by MS_RS03085.
- H2O + dCMP → Phosphate + Deoxycytidine in the cytosol. 2'-Deoxycytidine 5'-monophosphate phosphohydrolase (EC 3.1.3.-, 3.1.3.5), encoded by MS_RS07575.
- H2O + H+ + Deoxycytidine → NH3 + Deoxyuridine in the cytosol. Deoxycytidine aminohydrolase (EC 3.5.4.14, 3.5.4.5), encoded by MS_RS08420.
- H2O + H+ + Cytosine → NH3 + Uracil in the cytosol. Cytosine aminohydrolase (EC 3.5.4.1), encoded by MS_RS08715.
- H2O + UDP-glucose → 2 H+ + Glucose-1-phosphate + UMP in the cytosol. UDP-glucose glucophosphohydrolase (EC 3.6.1.45, 3.6.1.8, 3.6.1.9), encoded by MS_RS07575.
- PRPP + Orotate → PPi + H+ + Orotidylic acid in the cytosol. Orotidine-5'-phosphate:diphosphate phospho-alpha-D-ribosyl-transferase (EC 2.4.2.10), encoded by MS_RS01140.
- H+ + Orotidylic acid → CO2 + UMP in the cytosol. orotidine-5'-phosphate carboxy-lyase (UMP-forming) (EC 4.1.1.23), encoded by MS_RS06695.
- H2O + 2',3'-Cyclic CMP → H+ + 3'-CMP in the cytosol. 2',3'-Cyclic CMP 3'-nucleotidohydrolase (EC 3.1.4.16), encoded by MS_RS00295.
- H2O + CMP → Phosphate + Cytidine in the cytosol. Cytidine-5'-monophosphate phosphohydrolase (EC 3.1.3.5, 3.1.3.91), encoded by MS_RS07575.
- GTP + Cytidine ⇌ GDP + CMP + H+ in the cytosol. GTP:cytidine 5'-phosphotransferase (EC 2.7.1.-, 2.7.1.48), encoded by MS_RS07230.
- ATP + Cytidine ⇌ ADP + CMP + H+ in the cytosol. ATP:cytidine 5'-phosphotransferase (EC 2.7.1.-, 2.7.1.213, 2.7.1.48), encoded by MS_RS07230.
- H2O + 2',3'-Cyclic UMP → H+ + 3'-UMP in the cytosol. 2',3'-Cyclic UMP 3'-nucleotidohydrolase (EC 3.1.4.16), encoded by MS_RS00295.
- H2O + H+ + 5-Methylcytosine → NH3 + Thymine in the cytosol. 5-Methylcytosine aminohydrolase (EC 3.5.4.1), encoded by MS_RS08715.
- H2O + 2 ATP + L-Glutamine + H2CO3 → 2 ADP + Phosphate + L-Glutamate + 2 H+ + Carbamoylphosphate in the cytosol. hydrogen-carbonate:L-glutamine amido-ligase (ADP-forming, carbamate-phosphorylating) (EC 6.3.5.5), encoded by MS_RS10175 and MS_RS10180.
- L-Aspartate + Carbamoylphosphate → Phosphate + H+ + N-Carbamoyl-L-aspartate in the cytosol. Carbamoyl-phosphate:L-aspartate carbamoyltransferase (EC 2.1.3.2), no gene assigned.
- H+ + N-Carbamoyl-L-aspartate → H2O + S-Dihydroorotate in the cytosol. (S)-Dihydroorotate amidohydrolase (EC 3.5.2.3), no gene assigned.

Genes: MS_RS06720, MS_RS03085, MS_RS07230, MS_RS07575, MS_RS02940, MS_RS06695, MS_RS08715, MS_RS01140, MS_RS00295, MS_RS08090, MS_RS06565, MS_RS05395, MS_RS10645, MS_RS08350, MS_RS01055, MS_RS07420, MS_RS05370, MS_RS04800, MS_RS01775, MS_RS02915, MS_RS08595, MS_RS01160, MS_RS07225, MS_RS10175, MS_RS10180, MS_RS10530, MS_RS08420, MS_RS04475, MS_RS04595, MS_RS10320, MS_RS08685, MS_RS08860, MS_RS02660, MS_RS04395, MS_RS01835

Subsystem: Pyrimidine metabolism